A KEGG organism pathway
Organism: Acidovorax sp. RAC01 (Prokaryotes > Bacteria > Betaproteobacteria > Acidovorax)
Derived from the reference map by orthology, which does not show that the pathway is active here.

[Reaction sequence 1 (genes listed for only part of it)]
Step 1: Sulfur-carrier protein => Adenylyl-[sulfur-carrier protein]. Reaction R07459. No gene is listed for this step.
Step 2: Adenylyl-[sulfur-carrier protein] => Thiocarboxy-[sulfur-carrier protein]. Reaction R07461. No gene is listed for this step.
Step 3: New starting compound: Glycine => Iminoglycine. Glycine + Oxygen <=> Iminoglycine + Hydrogen peroxide (R07463, EC 1.4.3.19). Catalysed by glycine oxidase: thiO (BSY15_3028).
Step 4: 1-Deoxy-D-xylulose 5-phosphate + Iminoglycine + Thiocarboxy-[sulfur-carrier protein] => 2-[(2R,5Z)-2-Carboxy-4-methylthiazol-5(2H)-ylidene]ethyl phosphate. 1-Deoxy-D-xylulose 5-phosphate + Iminoglycine + Thiocarboxy-[sulfur-carrier protein] <=> 2-[(2R,5Z)-2-Carboxy-4-methylthiazol-5(2H)-ylidene]ethyl phosphate + Sulfur-carrier protein + 2 H2O (R10247, EC 2.8.1.10). Catalysed by thiazole synthase: BSY15_3026.
Step 5: 2-[(2R,5Z)-2-Carboxy-4-methylthiazol-5(2H)-ylidene]ethyl phosphate => 2-(2-Carboxy-4-methylthiazol-5-yl)ethyl phosphate. Reaction R09977. No gene is listed for this step.
Step 6: New starting compound: Aminoimidazole ribotide => 4-Amino-2-methyl-5-(phosphooxymethyl)pyrimidine. Aminoimidazole ribotide + S-Adenosyl-L-methionine <=> 4-Amino-2-methyl-5-(phosphooxymethyl)pyrimidine + 5'-Deoxyadenosine + L-Methionine + Formate + CO (R03472, EC 4.1.99.17). Catalysed by phosphomethylpyrimidine synthase: thiC (BSY15_2163).
Step 7: 4-Amino-2-methyl-5-(phosphooxymethyl)pyrimidine => 4-Amino-5-hydroxymethyl-2-methylpyrimidine diphosphate. ATP + 4-Amino-2-methyl-5-(phosphooxymethyl)pyrimidine <=> ADP + 4-Amino-5-hydroxymethyl-2-methylpyrimidine diphosphate (R04509, EC 2.7.4.7). Catalysed by hydroxymethylpyrimidine/phosphomethylpyrimidine kinase: BSY15_2302, thiD (BSY15_3029).
Step 8: 4-Amino-5-hydroxymethyl-2-methylpyrimidine diphosphate + 2-(2-Carboxy-4-methylthiazol-5-yl)ethyl phosphate => Thiamin monophosphate. 4-Amino-5-hydroxymethyl-2-methylpyrimidine diphosphate + 2-(2-Carboxy-4-methylthiazol-5-yl)ethyl phosphate <=> Thiamin monophosphate + Diphosphate + CO2 (R10712, EC 2.5.1.3). Catalysed by thiamine-phosphate pyrophosphorylase: BSY15_3025.
Step 9: Thiamin monophosphate => Thiamin diphosphate. ATP + Thiamin monophosphate <=> ADP + Thiamin diphosphate (R00617, EC 2.7.4.16). Catalysed by thiamine-monophosphate kinase: thiL (BSY15_1091).

[Reaction sequence 2 (genes listed for only part of it)]
Step 1: 5-(2-Hydroxyethyl)-4-methylthiazole => 4-Methyl-5-(2-phosphooxyethyl)thiazole. Reaction R04448. No gene is listed for this step.
Step 2: New starting compound: 4-Amino-5-hydroxymethyl-2-methylpyrimidine => 4-Amino-2-methyl-5-(phosphooxymethyl)pyrimidine. ATP + 4-Amino-5-hydroxymethyl-2-methylpyrimidine <=> ADP + 4-Amino-2-methyl-5-(phosphooxymethyl)pyrimidine (R03471, EC 2.7.1.49). Catalysed by hydroxymethylpyrimidine/phosphomethylpyrimidine kinase: BSY15_2302, thiD.
Step 3: 4-Amino-2-methyl-5-(phosphooxymethyl)pyrimidine => 4-Amino-5-hydroxymethyl-2-methylpyrimidine diphosphate. Reaction R04509 (BSY15_2302, thiD), as in step 7 of reaction sequence 1.
Step 4: 4-Amino-5-hydroxymethyl-2-methylpyrimidine diphosphate + 4-Methyl-5-(2-phosphooxyethyl)thiazole => Thiamin monophosphate. 4-Amino-5-hydroxymethyl-2-methylpyrimidine diphosphate + 4-Methyl-5-(2-phosphooxyethyl)thiazole <=> Diphosphate + Thiamin monophosphate (R03223, EC 2.5.1.3). Catalysed by thiamine-phosphate pyrophosphorylase: BSY15_3025.

[Further reactions]
  Thiamin monophosphate => Thiamine. Thiamin monophosphate + H2O <=> Thiamine + Orthophosphate (R02135, EC 3.1.3.100). Catalysed by ribosome biogenesis GTPase / thiamine phosphate phosphatase: rsgA (BSY15_2528).
  Thiamin diphosphate => Thiamin monophosphate. Thiamin diphosphate + H2O <=> Thiamin monophosphate + Orthophosphate (R00615, EC 3.6.1.-). Catalysed by ribosome biogenesis GTPase / thiamine phosphate phosphatase: rsgA.
  Thiamin diphosphate => Thiamin triphosphate. Thiamin diphosphate + ADP <=> Thiamin triphosphate + AMP (R11319, EC 2.7.4.3). Catalysed by adenylate kinase: BSY15_3376.
  D-Glyceraldehyde 3-phosphate + Pyruvate => 1-Deoxy-D-xylulose 5-phosphate. Pyruvate + D-Glyceraldehyde 3-phosphate <=> 1-Deoxy-D-xylulose 5-phosphate + CO2 (R05636, EC 2.2.1.7). Catalysed by 1-deoxy-D-xylulose-5-phosphate synthase: dxs (BSY15_397).
  [Enzyme]-cysteine + L-Cysteine => [Enzyme]-S-sulfanylcysteine. [Enzyme]-cysteine + L-Cysteine <=> [Enzyme]-S-sulfanylcysteine + L-Alanine (R07460, EC 2.8.1.7). Catalysed by cysteine desulfurase: iscS (BSY15_3659).

Name of this pathway: Thiamine metabolism - Acidovorax sp. RAC01
KEGG pathway acra00730
Class: Metabolism > Metabolism of cofactors and vitamins
